Path2Models BMID000000142836: Valine, leucine and isoleucine biosynthesis
Organism: Clostridium botulinum (strain H04402 065 / Type A5)
10 reactions and 3 genes.
The model assigns no subsystems; reactions are grouped by the KEGG pathway of their KEGG reaction, so a group may be only a fragment of its pathway. Arrows are two-way because the pipeline did not curate directions.

reaction | equation | compartment | EC | gene rule | PMID
2,3-Dihydroxy-3-methylbutanoate hydro-lyase | 2,3-dihydroxy-3-methylbutanoate <=> H2O + 3-methyl-2-oxobutanoate | intracellular | 4.2.1.9 | H04402_00282 | -
L-Valine:2-oxoglutarate aminotransferase | 3-methyl-2-oxobutanoate + L-glutamate <=> L-valine zwitterion + 2-oxoglutarate | intracellular | 2.6.1.42, 2.6.1.6 | H04402_02836 | -
L-Isoleucine:2-oxoglutarate aminotransferase | 2-oxoglutarate + L-isoleucine zwitterion <=> (S)-3-methyl-2-oxovalerate + L-glutamate | intracellular | 2.6.1.42, 2.6.1.67 | H04402_02836 | -
(R)-2,3-Dihydroxy-3-methylpentanoate hydro-lyase | H2O + (S)-3-methyl-2-oxovalerate <=> (2R,3R)-2,3-dihydroxy-3-methylpentanoate | intracellular | 4.2.1.9 | H04402_00282 | -
L-Isoleucine:NAD+ oxidoreductase(deaminating) | H2O + L-isoleucine zwitterion + NAD(+) <=> H(+) + NADH(2-) + NH4(+) + (S)-3-methyl-2-oxovalerate | intracellular | 1.4.1.9 | H04402_02836 | -
L-leucine:NAD+ oxidoreductase (deaminating) | H(+) + NADH(2-) + NH4(+) + 4-methyl-2-oxopentanoate <=> L-leucine zwitterion + H2O + NAD(+) | intracellular | 1.4.1.9 | H04402_02836 | -
L-Leucine:2-oxoglutarate aminotransferase | 4-methyl-2-oxopentanoate + L-glutamate <=> L-leucine zwitterion + 2-oxoglutarate | intracellular | 2.6.1.42, 2.6.1.6, 2.6.1.67 | H04402_02836 | -
L-Valine:NAD+ oxidoreductase(deaminating) | H(+) + NADH(2-) + NH4(+) + 3-methyl-2-oxobutanoate <=> L-valine zwitterion + H2O + NAD(+) | intracellular | 1.4.1.23, 1.4.1.9 | H04402_02836 | -
L-Valine:pyruvate aminotransferase | 3-methyl-2-oxobutanoate + L-alanine zwitterion <=> L-valine zwitterion + pyruvate | intracellular | 2.6.1.66 | H04402_02836 | -
L-threonine ammonia-lyase (2-oxobutanoate-forming) | NH4(+) + 2-oxobutanoate <=> L-threonine zwitterion | intracellular | 4.3.1.19 | H04402_03606 | -

Genes: H04402_03606, H04402_02836, H04402_00282